One subsystem of AGORA2 Rhodococcus rhodochrous ATCC 17895, a genome-scale metabolic model of Rhodococcus rhodochrous ATCC 17895, version 2.01: 7 reactions and 6 genes.

reaction | equation | compartment | EC | gene rule | PMID
N-acetylglutamate synthase | Acetyl-CoA + L-glutamate => N-acetyl-L-glutamate(2-) + CoA + H+ | cytosol | 2.3.1.1 | L299_RS0112975 | -
Acetylornithine deacetylase, reversible | N(2)-acetyl-L-ornithine + H2O <=> Acetate + Ornithine | cytosol | 3.5.1.14, 3.5.1.16 | L299_RS0127075 or L299_RS0128395 | -
ornithine carbamoyltransferase | Carbamoyl phosphate + Ornithine <=> L-citrulline + H+ + phosphate | cytosol | 2.1.3.3 | L299_RS0112990 | -
Ornithine Decarboxylase | H+ + Ornithine => CO2 + Putrescine | cytosol | 4.1.1.17 | - | -
Spermidine Synthase | S-Adenosylmethioninamine + Putrescine => 5-Methylthioadenosine + H+ + Spermidine | cytosol | 2.5.1.16 | L299_RS0126695 | -
N-acetyl-g-glutamyl-phosphate reductase | 2-acetamido-5-oxopentanoate + NADP+ + phosphate <=> N-acetyl-L-gamma-glutamyl phosphate(3-) + H+ + NADPH | cytosol | 1.2.1.38 | L299_RS0112970 | -
L-Glutamate 5-Semialdehyde Dehydratase (Spontaneous) | L-Glutamate 5-semialdehyde => 1-Pyrroline-5-carboxylate + H2O + H+ | cytosol | - | - | -

Genes: L299_RS0112975, L299_RS0127075, L299_RS0128395, L299_RS0112970, L299_RS0112990, L299_RS0126695

Subsystem: Urea cycle